ppGpp biosynthesis in an organism or community that the file does not name
Subsystem of Oscillatoria-nigro-viridis (paromita98/RECONSTRUCTION-OF-GENOME-SCALE-METABOLIC-MODEL), a genome-scale metabolic model of an organism or community that the file does not name. It holds 16 reactions and 1 gene.

1. ATP:2'-deoxy-5-hydroxymethylcytidine-5'-diphosphate phosphotransferase, EC 2.7.4.6
   ATP + 2'-Deoxy-5-hydroxymethylcytidine-5'-diphosphate ⇌ ADP + 2'-Deoxy-5-hydroxymethylcytidine-5'-triphosphate  (cytosol)

2. ATP:UDP phosphotransferase, EC 2.7.4.6
   ATP + UDP ⇌ ADP + UTP  (cytosol)

3. ATP:GDP phosphotransferase, EC 2.7.4.6
   ATP + GDP ⇌ ADP + GTP  (cytosol)

4. ATP:nucleoside-diphosphate phosphotransferase, EC 2.7.4.6
   ATP + NDP ⇌ ADP + NTP  (cytosol)

5. ATP:GTP 3'-diphosphotransferase, EC 2.7.6.5
   ATP + GTP → 2 H+ + AMP + Guanosine 5'-triphosphate,3'-diphosphate  (cytosol)
   Genes: NC_019729_1_6500344_6498080

6. Guanosine 3'-diphosphate 5'-triphosphate 5'-phosphohydrolase, EC 3.6.1.40
   H2O + Guanosine 5'-triphosphate,3'-diphosphate → Phosphate + H+ + Guanosine 3',5'-bis(diphosphate)  (cytosol)

7. guanosine-3',5'-bis(diphosphate) 3'-diphosphohydrolase, EC 3.1.7.2
   H2O + Guanosine 3',5'-bis(diphosphate) → PPi + GDP  (cytosol)
   Genes: NC_019729_1_6500344_6498080

8. ATP:CDP phosphotransferase, EC 2.7.4.6
   ATP + CDP ⇌ ADP + CTP  (cytosol)

9. ATP:IDP phosphotransferase, EC 2.7.4.6
   ATP + IDP ⇌ ADP + ITP  (cytosol)

10. ATP:dADP phosphotransferase, EC 2.7.4.6
   ATP + dADP ⇌ ADP + dATP  (cytosol)

11. ATP:dGDP phosphotransferase, EC 2.7.4.6
   ATP + dGDP ⇌ ADP + dGTP  (cytosol)

12. ATP:dTDP phosphotransferase, EC 2.7.4.6
   ATP + dTDP ⇌ ADP + TTP  (cytosol)

13. ATP:dCDP phosphotransferase, EC 2.7.4.6
   ATP + dCDP ⇌ ADP + dCTP  (cytosol)

14. ATP:dUDP phosphotransferase, EC 2.7.4.6
   ATP + dUDP ⇌ ADP + dUTP  (cytosol)

15. ATP:dIDP phosphotransferase, EC 2.7.4.6
   ATP + dIDP ⇌ ADP + dITP  (cytosol)

16. GDP diphosphokinase, EC 2.7.6.5
   ATP + GDP → 2 H+ + AMP + Guanosine 3',5'-bis(diphosphate)  (cytosol)
   Genes: NC_019729_1_6500344_6498080